One subsystem of SRR9275468.asm1 (Gibbons-Lab/2021_microbiome_course_data), a genome-scale metabolic model of an organism or community that the file does not name: 3 reactions and 4 genes.
The model file names no subsystems; reactions are grouped by the subsystem or pathway that their identifiers have in BiGG, VMH, KEGG or MetaCyc, so a group may be only a fragment of its pathway.

reaction | equation | compartment | EC | gene rule | PMID
Myo Inositol 1 phosphate synthase | D-Glucose 6-phosphate -> 1D-myo-Inositol 1-phosphate | cytosol | 5.5.1.4 | k79_225_37 | -
1D-myo-inositol-3-phosphate lyase (isomerizing) | D-Glucose 6-phosphate <-> 1D-myo-Inositol 3-phosphate | cytosol | 5.5.1.4 | k79_225_37 | -
1D-myo-Inositol 3-phosphate phosphohydrolase | H2O + 1D-myo-Inositol 3-phosphate -> Myo-Inositol + Phosphate | cytosol | 3.1.3.25 | k79_305_21 or k79_315_23 or k79_327_8 | -

Genes: k79_225_37, k79_305_21, k79_315_23, k79_327_8

Subsystem: Inositol phosphate metabolism